Glycerolipid metabolism in Dialister succinatiphilus
Subsystem of Dialister_succinatiphilus (ChildrenGutMicrobialGEMs), a genome-scale metabolic model of Dialister succinatiphilus. It holds 3 reactions.

- NAD + Glycerol <=> H+ + NADH + Glycerone in the cyrosol. Glycerol:NAD+ oxidoreductase (EC 1.1.1.6), no gene assigned.
- NAD + Glycerol <=> H+ + NADH + D-Glyceraldehyde in the cyrosol. Glycerol:NAD+ oxidoreductase (EC 1.1.1.-), no gene assigned.
- NAD + H2O + D-Glyceraldehyde => 2 H+ + NADH + Glycerate in the cyrosol. D-Glyceraldehyde:NAD+ oxidoreductase (EC 1.2.1.3), no gene assigned.